KEGG-1 (Salb-GEM): Biosynthesis of type II polyketide products
Organism: Streptomyces albus J1074
15 reactions and 12 genes.

- Tetrangomycin ⇌ Rabelomycin in the system. rxn04491, encoded by WP_003946506.1 or WP_015506850.1. Included by getKEGGModelFromOrganism (using HMMs)
- UWM6 ⇌ Rabelomycin in the system. R09341, encoded by WP_003949013.1. Included by getKEGGModelFromOrganism (using HMMs)
- Rabelomycin ⇌ 11-Deoxylandomycinone in the system. R09346, encoded by WP_003946506.1 or WP_015506850.1. Included by getKEGGModelFromOrganism (using HMMs)
- 11-Deoxylandomycinone ⇌ Landomycin H in the system. R09347, encoded by WP_003946506.1 or WP_015506850.1. Included by getKEGGModelFromOrganism (using HMMs)
- Landomycin H ⇌ 8-D-Olivosyl-landomycin in the system. R09357, encoded by WP_003946506.1 or WP_015506850.1. Included by getKEGGModelFromOrganism (using HMMs)
- 8-D-Olivosyl-landomycin ⇌ Landomycin D in the system. R09348, encoded by WP_003946506.1 or WP_015506850.1. Included by getKEGGModelFromOrganism (using HMMs)
- S-Adenosyl-L-methionine + Pretetramid ⇌ S-Adenosyl-L-homocysteine + 6-Methylpretetramide in the system. S-adenosyl-L-methionine:pretetramid C-methyltransferase (EC 2.1.1.-), encoded by WP_015506789.1. Included by getKEGGModelFromOrganism (using HMMs)
- 4-Keto-anhydrotetracycline ⇌ 4-Amino-anhydrotetracycline in the system. R09197, encoded by WP_003950670.1. Included by getKEGGModelFromOrganism (using HMMs)
- NADPH + H+ + Octaketide bicyclic intermediate ⇌ NADP+ + (S)-Chiral alcohol in the system. R09306 (EC 1.1.1.-), encoded by WP_003946447.1. Included by getKEGGModelFromOrganism (using HMMs)
- (S)-Chiral alcohol ⇌ (S)-Hemiketal in the system. R09307, encoded by WP_003946447.1. Included by getKEGGModelFromOrganism (using HMMs)
- (S)-Hemiketal ⇌ H2O + (S)-DNPA in the system. R09308 (EC 4.2.1.-), encoded by WP_003946447.1. Included by getKEGGModelFromOrganism (using HMMs)
- (S)-DNPA ⇌ 6-Deoxydihydrokalafungin in the system. rxn04527, encoded by WP_003948183.1 or WP_030304770.1 or WP_015507341.1 or WP_003950501.1 or WP_015507429.1 or WP_003947250.1. Included by getKEGGModelFromOrganism (using HMMs)
- UWM6 ⇌ H2O + 2,3-Dehydro-UWM6 in the system. R09342, encoded by WP_003949013.1. Included by getKEGGModelFromOrganism (using HMMs)
- 2,3-Dehydro-UWM6 ⇌ Dehydrorabelomycin in the system. R09343, encoded by WP_003949013.1. Included by getKEGGModelFromOrganism (using HMMs)
- Tetrangomycin ⇌ H2O + Tetrangulol in the system. rxn04485, no gene assigned. Included by getKEGGModelFromOrganism (using HMMs). Spontaneous reaction